Fatty acid elongation in an organism or community that the file does not name
Subsystem of Oliveira2022 - GSM Model of the Xylella fastidiosa’s_iMS508 (dfasasfa/Xyllela-ecModel-from-GECKO), a genome-scale metabolic model of an organism or community that the file does not name. It holds 7 reactions and 1 gene.

- (S)-3-Hydroxyoctanoyl-CoA ⇌ trans-Oct-2-enoyl-CoA + H2O in the cytoplasm. (S)-3-Hydroxyoctanoyl-CoA<=>trans-Oct-2-enoyl-CoA+H2O (EC 4.2.1.17, 4.2.1.74), encoded by B9J09_RS09120.
- (S)-3-Hydroxyhexadecanoyl-CoA ⇌ trans-Hexadec-2-enoyl-CoA + H2O in the cytoplasm. (S)-3-Hydroxyhexadecanoyl-CoA<=>trans-Hexadec-2-enoyl-CoA+H2O (EC 4.2.1.17, 4.2.1.74), encoded by B9J09_RS09120.
- (S)-Hydroxydecanoyl-CoA ⇌ trans-Dec-2-enoyl-CoA + H2O in the cytoplasm. (S)-Hydroxydecanoyl-CoA<=>trans-Dec-2-enoyl-CoA+H2O (EC 4.2.1.17, 4.2.1.74), encoded by B9J09_RS09120.
- (S)-3-Hydroxytetradecanoyl-CoA ⇌ trans-Tetradec-2-enoyl-CoA + H2O in the cytoplasm. (S)-3-Hydroxytetradecanoyl-CoA<=>trans-Tetradec-2-enoyl-CoA+H2O (EC 4.2.1.17, 4.2.1.74), encoded by B9J09_RS09120.
- (S)-Hydroxyhexanoyl-CoA ⇌ trans-Hex-2-enoyl-CoA + H2O in the cytoplasm. (S)-Hydroxyhexanoyl-CoA<=>trans-Hex-2-enoyl-CoA+H2O (EC 4.2.1.17, 4.2.1.74), encoded by B9J09_RS09120.
- (S)-3-Hydroxydodecanoyl-CoA ⇌ H2O + 2-trans-Dodecenoyl-CoA in the cytoplasm. (S)-3-Hydroxydodecanoyl-CoA<=>2-trans-Dodecenoyl-CoA+H2O (EC 4.2.1.17, 4.2.1.74), encoded by B9J09_RS09120.
- (3S)-3-Hydroxyacyl-CoA ⇌ H2O + trans-2,3-Dehydroacyl-CoA in the cytoplasm. (3S)-3-Hydroxyacyl-CoA<=>trans-2,3-Dehydroacyl-CoA+H2O (EC 4.2.1.17, 4.2.1.74), encoded by B9J09_RS09120.